# Degradation of aromatic compounds - Bombyx mori (domestic silkworm)
KEGG pathway bmor01220
Organism: Bombyx mori (domestic silkworm) (Eukaryotes > Animals > Insects > Lepidoptera)
Genes are placed on KEGG's reference pathway by orthology. The organism may not use every step.
Class: Pathway map

[Reactions]
- epsilon-Caprolactone => 6-Hydroxyhexanoic acid. epsilon-Caprolactone + H2O <=> 6-Hydroxyhexanoic acid (R03751, EC 3.1.1.17). Catalysed by gluconolactonase: 101743375, 101745537, 101745880.
- 6-Hydroxyhexanoic acid => Adipate semialdehyde. 6-Hydroxyhexanoic acid + NADP+ <=> Adipate semialdehyde + NADPH + H+ (R05231, EC 1.1.1.2). Catalysed by alcohol dehydrogenase (NADP+): 101746883.
- 1-Hydroxymethylnaphthalene => 1-Naphthaldehyde. 1-Hydroxymethylnaphthalene + NAD+ <=> 1-Naphthaldehyde + NADH + H+ (R06917, EC 1.1.1.1). Catalysed by S-(hydroxymethyl)glutathione dehydrogenase / alcohol dehydrogenase: Fdh (733095).
- (2-Naphthyl)methanol => 2-Naphthaldehyde. (2-Naphthyl)methanol + NAD+ <=> 2-Naphthaldehyde + NADH + H+ (R06927, EC 1.1.1.1). Catalysed by S-(hydroxymethyl)glutathione dehydrogenase / alcohol dehydrogenase: Fdh.
